One subsystem of PlantCoreMetabolism v1.3.0 (NAMlab/PlantEd), a genome-scale metabolic model of an organism or community that the file does not name: 9 reactions.

- CHORISMATE => PREPHENATE in the plastid. CHORISMATEMUT-RXN:Chorismate mutase (EC 5.4.99.5), no gene assigned.
- PREPHENATE + GLT => 2-KETOGLUTARATE + CPD-659 in the plastid. PREPHENATE-TRANSAMINE-RXN:glutamate-prephenate aminotransferase (EC 2.6.1.79), no gene assigned.
- NADP + CPD-659 => CARBON-DIOXIDE + NADPH + TYR in the plastid. RXN-5682:NIL (EC 1.3.1.43), no gene assigned.
- CHORISMATE => PREPHENATE in the plastid. CHORISMATEMUT-RXN:Chorismate mutase (EC 5.4.99.5), no gene assigned.
- PREPHENATE + GLT => 2-KETOGLUTARATE + CPD-659 in the plastid. PREPHENATE-TRANSAMINE-RXN:glutamate-prephenate aminotransferase (EC 2.6.1.79), no gene assigned.
- CPD-659 + NADP => TYR + CARBON-DIOXIDE + NADPH in the plastid. RXN-5682:NIL (EC 1.3.1.43), no gene assigned.
- CHORISMATE => PREPHENATE in the plastid. CHORISMATEMUT-RXN:Chorismate mutase (EC 5.4.99.5), no gene assigned.
- PREPHENATE + GLT => 2-KETOGLUTARATE + CPD-659 in the plastid. PREPHENATE-TRANSAMINE-RXN:glutamate-prephenate aminotransferase (EC 2.6.1.79), no gene assigned.
- CPD-659 + NADP => TYR + CARBON-DIOXIDE + NADPH in the plastid. RXN-5682:NIL (EC 1.3.1.43), no gene assigned.

Subsystem: tyrosinebiosynthesisII